One subsystem of AGORA2 Clostridium pasteurianum DSM 525 ATCC 6013, a genome-scale metabolic model of Clostridium pasteurianum DSM 525 ATCC 6013, version 2.01: 20 reactions and 29 genes.

reaction | equation | compartment | EC | gene rule | PMID
alcohol dehydrogenase (glycerol) | D-Glyceraldehyde + H+ + NADH ⇌ Glycerol + NAD+ | cytosol | 1.1.1.1 | F502_RS02215 or F502_RS06395 or F502_RS08940 or F502_RS16165 or F502_RS16405 | -
alcohol dehydrogenase (butanol) | butanol + NAD+ ⇌ Butanal + H+ + NADH | cytosol | 1.1.1.- | (F502_RS06860 or F502_RS01580) and unknown gene | -
Lactaldehyde Dehydrogenase | H2O + (S)-lactaldehyde + NAD+ → 2 H+ + L-lactate + NADH | cytosol | 1.2.1.22 | F502_RS02885 | -
L-Lactate dehydrogenase, irreversible | 2 Ferricytochrome c + L-lactate → 2 Ferrocytochrome C + 2 H+ + Pyruvate | cytosol | - | F502_RS07635 or F502_RS05750 | -
D-Lactate Dehydrogenase | D-lactate + NAD+ ⇌ H+ + NADH + Pyruvate | cytosol | 1.1.1.28 | F502_RS13415 | -
pyruvate formate lyase | CoA + Pyruvate → Acetyl-CoA + Formate | cytosol | 2.3.1.54 | (F502_RS15585 or F502_RS15610 or F502_RS19485) or (F502_RS19490 or F502_RS15590 or F502_RS15615) | -
acetaldehyde dehydrogenase (acetylating) | Acetaldehyde + CoA + NAD+ ⇌ Acetyl-CoA + H+ + NADH | cytosol | 1.2.1.10 | F502_RS16405 or F502_RS16165 or F502_RS06395 or F502_RS02215 | -
Acetyl-CoA:carbon-dioxide ligase (ADP-forming) | Acetyl-CoA + Carboxybiotin-carboxyl-carrier protein → Holocarboxylase (biotin covalent bound to Lys residue of apoC) + Malonyl-CoA | cytosol | 6.4.1.2 | F502_RS10435 and F502_RS10440 | -
Pyruvate-flavodoxin oxidoreductase (EC 1.2.7.-) | Acetyl-CoA + CO2 + Reduced ferredoxin ⇌ CoA + Oxidized ferredoxin + H+ + Pyruvate | cytosol | 1.2.7.1 | F502_RS07615 or F502_RS07610 or F502_RS01925 | -
pyruvate decarboxylase | H+ + Pyruvate → Acetaldehyde + CO2 | cytosol | 4.1.1.1 | F502_RS01595 | -
phosphotransacetylase | Acetyl-CoA + phosphate ⇌ Acetyl phosphate + CoA | cytosol | 2.3.1.8 | F502_RS04335 | -
acetate kinase | Acetate + ATP ⇌ Acetyl phosphate + ADP | cytosol | 2.7.2.1 | F502_RS04340 | -
acylphosphatase (2) | Acetyl phosphate + H2O → Acetate + H+ + phosphate | cytosol | 3.6.1.7 | F502_RS03775 | -
L-Lactate dehydrogenase (ubiquinone) | L-lactate + Ubiquinone-8 → Pyruvate + Ubiquinol-8 | cytosol | 1.1.2.3 | F502_RS07635 or F502_RS05750 | -
L-Lactate dehydrogenase (menaquinone) | L-lactate + Menaquinone 8 → Menaquinol 8 + Pyruvate | cytosol | 1.1.2.3 | F502_RS05750 or F502_RS07635 | -
Methylglyoxal Synthase | Dihydroxyacetone phosphate → methylglyoxal + phosphate | cytosol | 4.2.3.3 | F502_RS18405 | -
Lactoylglutathione Lyase | Reduced glutathione + methylglyoxal → (R)-S-lactoylglutathionate(1-) | cytosol | 4.4.1.5 | F502_RS05230 | -
Hydroxyacylglutathione Hydrolase | H2O + (R)-S-lactoylglutathionate(1-) → Reduced glutathione + H+ + D-lactate | cytosol | 3.1.2.6 | F502_RS03670 | -
D-Lactate dehydrogenase irreversible | 2 Ferricytochrome c + D-lactate → 2 Ferrocytochrome C + 2 H+ + Pyruvate | cytosol | 1.1.2.4, 1.1.2.5 | F502_RS13415 | -
D-lactate dehydrogenase | D-lactate + Ubiquinone-8 → Pyruvate + Ubiquinol-8 | cytosol | 1.1.2.4 | F502_RS13415 | -

Subsystem: Pyruvate metabolism